ecoli_deFBA (YannickDuport/rdeFBA-Variability), a genome-scale metabolic model of an organism or community that the file does not name: subsystems with one or two reactions
The model file names no subsystems; reactions are grouped by the subsystem or pathway that their identifiers have in BiGG, VMH, KEGG or MetaCyc, so a group may be only a fragment of its pathway.

Pyruvate metabolism
- ATP + Acetate + CoA => AMP + Pyrophosphate + Acetyl-CoA in the cytosol. Acetyl-CoA synthetase (EC 6.2.1.1), encoded by acs_ACS.

Glycolysis / Gluconeogenesis
- Fructose 1,6-diphosphate => Fructose 6-phosphate + Phosphate (inorganic) in the cytosol. Fructose-bisphosphatase (EC 3.1.3.11), encoded by fbp_FBP.

Oxidative Phosphorylation
- Formate [cytosol] + Ubiquinone [cytosol] => Ubiquinol [cytosol] + CO2 [cytosol] + 2 External H+ [extracellular]. Formate  dehydrogenase  cytosolicmitochondrial (EC 1.2.2.1), encoded by fdnG, fdnH, fdnI_FDNG.

Pentose phosphate pathway
- D-6-Phosphate-glucono-delta-lactone => D-6-Phosphate-gluconate in the cytosol. 6-phosphogluconolactonase (EC 3.1.1.31), encoded by pgl_PGL.
- D-6-Phosphate-gluconate + NADP+ => Dihydronicotinamide adenine dinucleotide phosphate reduced + CO2 + Ribulose 5-phosphate in the cytosol. Phosphogluconate dehydrogenase (EC 1.1.1.351, 1.1.1.44), encoded by gnd_GND.

Alternate Carbon Metabolism
- Lactose => a-D-Glucose + b-D-Galactose in the cytosol. B-galactosidase (EC 3.2.1.108, 3.2.1.23), encoded by lacZ_LACZ.

Anaplerotic Reactions
- Pyrophosphate => 2 Phosphate (inorganic) in the cytosol. Inorganic diphosphatase (EC 3.6.1.1), encoded by ppa_PPA.
- Phosphoenolpyruvate + CO2 => Oxaloacetate + Phosphate (inorganic) in the cytosol. Phosphoenolpyruvate carboxylase (EC 4.1.1.31), encoded by ppc_PPC.

Alanine and Aspartate Metabolism
- Fumarate <=> amino acid in the cytosol. L-aspartase (EC 4.3.1.1), encoded by aspA_ASPT.